One subsystem of filtered-Reactions.tbl (DriesClose/Validation-PaRMMoSaHN), a genome-scale metabolic model of an organism or community that the file does not name: 7 reactions and 2 genes.

- 2-Oxoglutarate + L-Aspartate ⇌ L-Glutamate + Oxaloacetate in the cytosol. L-Aspartate:2-oxoglutarate aminotransferase (EC 2.6.1.1), encoded by HFBJIN_21080 or HFBJIN_22180.
- 2-Oxoglutarate + L-Phenylalanine ⇌ L-Glutamate + Phenylpyruvate in the cytosol. L-Phenylalanine:2-oxoglutarate aminotransferase (EC 2.6.1.1, 2.6.1.57, 2.6.1.27), encoded by HFBJIN_21080 or HFBJIN_22180.
- 2-Oxoglutarate + L-Tyrosine ⇌ L-Glutamate + p-hydroxyphenylpyruvate in the cytosol. L-Tyrosine:2-oxoglutarate aminotransferase (EC 2.6.1.1), encoded by HFBJIN_21080 or HFBJIN_22180.
- 2-Oxoglutarate + L-Cysteine ⇌ L-Glutamate + Mercaptopyruvate in the cytosol. L-Cysteine:2-oxoglutarate aminotransferase (EC 2.6.1.1), encoded by HFBJIN_21080 or HFBJIN_22180.
- 2-Oxoglutarate + L-Cysteate ⇌ L-Glutamate + 3-Sulfopyruvate in the cytosol. L-Cysteate:2-oxoglutarate aminotransferase (EC 2.6.1.1), encoded by HFBJIN_21080 or HFBJIN_22180.
- 2-Oxoglutarate + 3-Sulfinoalanine ⇌ L-Glutamate + 3-Sulfinopyruvate in the cytosol. 3-Sulfino-L-alanine:2-oxoglutarate aminotransferase (EC 2.6.1.1), encoded by HFBJIN_21080 or HFBJIN_22180.
- 2-Oxoglutarate + (2S,4R)-2-amino-4-hydroxypentanedioate ⇌ L-Glutamate + (2R)-2-hydroxy-4-oxopentanedioate in the cytosol. L-erythro-4-Hydroxyglutamate:2-oxoglutarate aminotransferase (EC 2.6.1.1), encoded by HFBJIN_21080 or HFBJIN_22180.

Genes: HFBJIN_21080, HFBJIN_22180

Subsystem: L-aspartate degradation I